nicotine biosynthesis in an organism or community that the file does not name
Subsystem of R_gnavus (DriesClose/Validation-PaRMMoSaHN), a genome-scale metabolic model of an organism or community that the file does not name. It holds 5 reactions and 3 genes.

1. L-Aspartic acid:oxygen oxidoreductase (deaminating), EC 1.4.3.16
   H2O + O2 + L-Aspartate → H2O2 + NH3 + Oxaloacetate  (cytosol)
   Genes: BPNJPA_15110

2. L-aspartate:oxygen oxidoreductase, EC 1.4.3.16
   O2 + L-Aspartate → H+ + H2O2 + Iminoaspartate  (cytosol)
   Genes: BPNJPA_15110

3. glycerone phosphate:iminosuccinate alkyltransferase (cyclizing), EC 2.5.1.72
   Iminoaspartate + Glycerone-phosphate → 2 H2O + Phosphate + Quinolinate  (cytosol)
   Genes: BPNJPA_15115

4. Nicotinate-nucleotide:pyrophosphate phosphoribosyltransferase (carboxylating), EC 2.4.2.19
   H+ + PRPP + Quinolinate → PPi + CO2 + Nicotinate ribonucleotide  (cytosol)
   Genes: BPNJPA_15105

5. L-aspartate : fumarate oxidoreductase (deaminating), EC 1.4.3.16
   L-Aspartate + Fumarate → H+ + Iminoaspartate + Succinate  (cytosol)
   Genes: BPNJPA_15110

Genes: BPNJPA_15110, BPNJPA_15105, BPNJPA_15115